ecModel_batch (SysBioChalmers/EnzymeConstrained_humanModels): Lysine metabolism (part 1 of 2)
Organism: Homo sapiens
271 reactions and 61 genes.

1. HMR_8017
   H2O + lysine + O2 => 6-amino-2-oxohexanoate + H+ + H2O2 + NH3  (peroxisome)

2. HMR_8018
   6-amino-2-oxohexanoate => delta1-piperideine-2-carboxylate + H2O  (peroxisome)

3. HMR_8019
   delta1-piperideine-2-carboxylate + H+ + NADH => L-pipecolate + NAD+  (peroxisome)

4. (No1)
   L-pipecolate [peroxisome] + O2 [peroxisome] + 2.7503e-06 prot_Q9P0Z9 [extracellular] => 1-piperideine-6-carboxylate [peroxisome] + H+ [peroxisome] + H2O2 [peroxisome]
   Genes: PIPOX

5. Acetylation of Lysine
   acetyl-CoA + lysine => CoA + H+ + Acetyl-L-Lysine  (mitochondria)

6. (arm)
   L-lysine + SAM => pmet_HMR_8025  (nucleus)
   Genes: (KMT2C and KMT2B) or (KMT2C and KMT2D) or KMT2E or SETD1A or SUV39H1 or DOT1L or EZH2 or EZH1 or NSD2 or KMT5B or ASH1L or KMT2A or KMT5C or SETDB2 or SETD1B or SETDB1 or ENSG00000145391 or NSD3 or SUV39H2 or NSD1 or SETMAR or EHMT1 or SETD2 or KMT5A or EHMT2 or ENSG00000227333

7. (No1)
   0.045537 prot_Q8NEZ4 [extracellular] + 0.045537 prot_Q9UMN6 [extracellular] + pmet_HMR_8025 [nucleus] => histone-N6-methyl-L-lysine [nucleus] + SAH [nucleus]
   Genes: KMT2C and KMT2B

8. (arm)
   histone-N6-methyl-L-lysine + SAH => pmet_HMR_4241  (nucleus)
   Genes: (EHMT1 and ENSG00000238134) or (KMT2C and KMT2B) or (KMT2C and KMT2D) or KMT2E or SETD1A or SUV39H1 or DOT1L or EZH2 or EZH1 or NSD2 or KMT5B or ASH1L or KMT2A or KMT5C or SETDB2 or SETD1B or SETDB1 or ENSG00000145391 or NSD3 or SUV39H2 or NSD1 or SETMAR or SETD2 or KMT5A or SMYD3 or EHMT2 or ENSG00000206376 or ENSG00000224143 or ENSG00000227333 or ENSG00000232045 or ENSG00000236759

9. (No1)
   pmet_HMR_4241 [nucleus] + 3.1566e-06 prot_Q9H9B1 [extracellular] => histone-L-lysine [nucleus] + SAM [nucleus]
   Genes: EHMT1

10. (reversible) (arm)
   histone-L-lysine + SAM => pmet_HMR_4241_REV  (nucleus)
   Genes: (EHMT1 and ENSG00000238134) or (KMT2C and KMT2B) or (KMT2C and KMT2D) or KMT2E or SETD1A or SUV39H1 or DOT1L or EZH2 or EZH1 or NSD2 or KMT5B or ASH1L or KMT2A or KMT5C or SETDB2 or SETD1B or SETDB1 or ENSG00000145391 or NSD3 or SUV39H2 or NSD1 or SETMAR or SETD2 or KMT5A or SMYD3 or EHMT2 or ENSG00000206376 or ENSG00000224143 or ENSG00000227333 or ENSG00000232045 or ENSG00000236759

11. (reversible) (No1)
   3.1566e-06 prot_Q9H9B1 [extracellular] + pmet_HMR_4241_REV [nucleus] => histone-N6-methyl-L-lysine [nucleus] + SAH [nucleus]
   Genes: EHMT1

12. (arm)
   histone-N6-methyl-L-lysine + SAM => pmet_HMR_8026  (nucleus)
   Genes: (KMT2C and KMT2B) or (KMT2C and KMT2D) or KMT2E or SETD1A or SUV39H1 or DOT1L or EZH2 or EZH1 or NSD2 or KMT5B or ASH1L or KMT2A or KMT5C or SETDB2 or SETD1B or SETDB1 or ENSG00000145391 or NSD3 or SUV39H2 or NSD1 or SETMAR or EHMT1 or SETD2 or KMT5A or EHMT2 or ENSG00000227333

13. (No1)
   0.045537 prot_Q8NEZ4 [extracellular] + 0.045537 prot_Q9UMN6 [extracellular] + pmet_HMR_8026 [nucleus] => N6,N6-dimethyl-L-lysine [nucleus] + SAH [nucleus]
   Genes: KMT2C and KMT2B

14. (arm)
   N6,N6-dimethyl-L-lysine + SAM => pmet_HMR_8027  (nucleus)
   Genes: (KMT2C and KMT2B) or (KMT2C and KMT2D) or KMT2E or SETD1A or SUV39H1 or DOT1L or EZH2 or EZH1 or NSD2 or KMT5B or ASH1L or KMT2A or KMT5C or SETDB2 or SETD1B or SETDB1 or ENSG00000145391 or NSD3 or SUV39H2 or NSD1 or SETMAR or EHMT1 or SETD2 or KMT5A or EHMT2 or ENSG00000227333

15. (No1)
   0.045537 prot_Q8NEZ4 [extracellular] + 0.045537 prot_Q9UMN6 [extracellular] + pmet_HMR_8027 [nucleus] => N6,N6,N6-trimethyl-L-lysine [nucleus] + SAH [nucleus]
   Genes: KMT2C and KMT2B

16. (No2)
   0.045537 prot_Q8NEZ4 [extracellular] + 0.045537 prot_O14686 [extracellular] + pmet_HMR_8027 [nucleus] => N6,N6,N6-trimethyl-L-lysine [nucleus] + SAH [nucleus]
   Genes: KMT2C and KMT2D

17. (No3)
   0.045537 prot_Q8IZD2 [extracellular] + pmet_HMR_8027 [nucleus] => N6,N6,N6-trimethyl-L-lysine [nucleus] + SAH [nucleus]
   Genes: KMT2E

18. (No4)
   0.045537 prot_O15047 [extracellular] + pmet_HMR_8027 [nucleus] => N6,N6,N6-trimethyl-L-lysine [nucleus] + SAH [nucleus]
   Genes: SETD1A

19. (No5)
   0.045537 prot_O43463 [extracellular] + pmet_HMR_8027 [nucleus] => N6,N6,N6-trimethyl-L-lysine [nucleus] + SAH [nucleus]
   Genes: SUV39H1

20. (No6)
   0.045537 prot_Q8TEK3 [extracellular] + pmet_HMR_8027 [nucleus] => N6,N6,N6-trimethyl-L-lysine [nucleus] + SAH [nucleus]
   Genes: DOT1L

21. (No7)
   0.045537 prot_Q15910 [extracellular] + pmet_HMR_8027 [nucleus] => N6,N6,N6-trimethyl-L-lysine [nucleus] + SAH [nucleus]
   Genes: EZH2

22. (No8)
   0.045537 prot_Q92800 [extracellular] + pmet_HMR_8027 [nucleus] => N6,N6,N6-trimethyl-L-lysine [nucleus] + SAH [nucleus]
   Genes: EZH1

23. (No9)
   0.045537 prot_O96028 [extracellular] + pmet_HMR_8027 [nucleus] => N6,N6,N6-trimethyl-L-lysine [nucleus] + SAH [nucleus]
   Genes: NSD2

24. (No10)
   0.045537 prot_Q4FZB7 [extracellular] + pmet_HMR_8027 [nucleus] => N6,N6,N6-trimethyl-L-lysine [nucleus] + SAH [nucleus]
   Genes: KMT5B

25. (No11)
   0.045537 prot_Q9NR48 [extracellular] + pmet_HMR_8027 [nucleus] => N6,N6,N6-trimethyl-L-lysine [nucleus] + SAH [nucleus]
   Genes: ASH1L

26. (No12)
   0.045537 prot_Q03164 [extracellular] + pmet_HMR_8027 [nucleus] => N6,N6,N6-trimethyl-L-lysine [nucleus] + SAH [nucleus]
   Genes: KMT2A

27. (No13)
   0.045537 prot_Q86Y97 [extracellular] + pmet_HMR_8027 [nucleus] => N6,N6,N6-trimethyl-L-lysine [nucleus] + SAH [nucleus]
   Genes: KMT5C

28. (No14)
   0.045537 prot_Q96T68 [extracellular] + pmet_HMR_8027 [nucleus] => N6,N6,N6-trimethyl-L-lysine [nucleus] + SAH [nucleus]
   Genes: SETDB2

29. (No15)
   0.045537 prot_Q9UPS6 [extracellular] + pmet_HMR_8027 [nucleus] => N6,N6,N6-trimethyl-L-lysine [nucleus] + SAH [nucleus]
   Genes: SETD1B

30. (No16)
   0.045537 prot_Q15047 [extracellular] + pmet_HMR_8027 [nucleus] => N6,N6,N6-trimethyl-L-lysine [nucleus] + SAH [nucleus]
   Genes: SETDB1

31. (No17)
   0.045537 prot_Q8WTS6 [extracellular] + pmet_HMR_8027 [nucleus] => N6,N6,N6-trimethyl-L-lysine [nucleus] + SAH [nucleus]
   Genes: ENSG00000145391

32. (No18)
   0.045537 prot_Q9BZ95 [extracellular] + pmet_HMR_8027 [nucleus] => N6,N6,N6-trimethyl-L-lysine [nucleus] + SAH [nucleus]
   Genes: NSD3

33. (No19)
   0.045537 prot_Q9H5I1 [extracellular] + pmet_HMR_8027 [nucleus] => N6,N6,N6-trimethyl-L-lysine [nucleus] + SAH [nucleus]
   Genes: SUV39H2

34. (No20)
   0.045537 prot_Q96L73 [extracellular] + pmet_HMR_8027 [nucleus] => N6,N6,N6-trimethyl-L-lysine [nucleus] + SAH [nucleus]
   Genes: NSD1

35. (No21)
   2.2011e-08 prot_Q53H47 [extracellular] + pmet_HMR_8027 [nucleus] => N6,N6,N6-trimethyl-L-lysine [nucleus] + SAH [nucleus]
   Genes: SETMAR

36. (No22)
   3.1566e-06 prot_Q9H9B1 [extracellular] + pmet_HMR_8027 [nucleus] => N6,N6,N6-trimethyl-L-lysine [nucleus] + SAH [nucleus]
   Genes: EHMT1

37. (No23)
   0.045537 prot_Q9BYW2 [extracellular] + pmet_HMR_8027 [nucleus] => N6,N6,N6-trimethyl-L-lysine [nucleus] + SAH [nucleus]
   Genes: SETD2

38. (No24)
   3.1566e-06 prot_Q9NQR1 [extracellular] + pmet_HMR_8027 [nucleus] => N6,N6,N6-trimethyl-L-lysine [nucleus] + SAH [nucleus]
   Genes: KMT5A

39. (No25)
   3.1566e-06 prot_Q96KQ7 [extracellular] + pmet_HMR_8027 [nucleus] => N6,N6,N6-trimethyl-L-lysine [nucleus] + SAH [nucleus]
   Genes: EHMT2

40. (No2)
   0.045537 prot_Q8NEZ4 [extracellular] + 0.045537 prot_O14686 [extracellular] + pmet_HMR_8026 [nucleus] => N6,N6-dimethyl-L-lysine [nucleus] + SAH [nucleus]
   Genes: KMT2C and KMT2D

41. (No3)
   0.045537 prot_Q8IZD2 [extracellular] + pmet_HMR_8026 [nucleus] => N6,N6-dimethyl-L-lysine [nucleus] + SAH [nucleus]
   Genes: KMT2E

42. (No4)
   0.045537 prot_O15047 [extracellular] + pmet_HMR_8026 [nucleus] => N6,N6-dimethyl-L-lysine [nucleus] + SAH [nucleus]
   Genes: SETD1A

43. (No5)
   0.045537 prot_O43463 [extracellular] + pmet_HMR_8026 [nucleus] => N6,N6-dimethyl-L-lysine [nucleus] + SAH [nucleus]
   Genes: SUV39H1

44. (No6)
   0.045537 prot_Q8TEK3 [extracellular] + pmet_HMR_8026 [nucleus] => N6,N6-dimethyl-L-lysine [nucleus] + SAH [nucleus]
   Genes: DOT1L

45. (No7)
   0.045537 prot_Q15910 [extracellular] + pmet_HMR_8026 [nucleus] => N6,N6-dimethyl-L-lysine [nucleus] + SAH [nucleus]
   Genes: EZH2

46. (No8)
   0.045537 prot_Q92800 [extracellular] + pmet_HMR_8026 [nucleus] => N6,N6-dimethyl-L-lysine [nucleus] + SAH [nucleus]
   Genes: EZH1

47. (No9)
   0.045537 prot_O96028 [extracellular] + pmet_HMR_8026 [nucleus] => N6,N6-dimethyl-L-lysine [nucleus] + SAH [nucleus]
   Genes: NSD2

48. (No10)
   0.045537 prot_Q4FZB7 [extracellular] + pmet_HMR_8026 [nucleus] => N6,N6-dimethyl-L-lysine [nucleus] + SAH [nucleus]
   Genes: KMT5B

49. (No11)
   0.045537 prot_Q9NR48 [extracellular] + pmet_HMR_8026 [nucleus] => N6,N6-dimethyl-L-lysine [nucleus] + SAH [nucleus]
   Genes: ASH1L

50. (No12)
   0.045537 prot_Q03164 [extracellular] + pmet_HMR_8026 [nucleus] => N6,N6-dimethyl-L-lysine [nucleus] + SAH [nucleus]
   Genes: KMT2A

51. (No13)
   0.045537 prot_Q86Y97 [extracellular] + pmet_HMR_8026 [nucleus] => N6,N6-dimethyl-L-lysine [nucleus] + SAH [nucleus]
   Genes: KMT5C

52. (No14)
   0.045537 prot_Q96T68 [extracellular] + pmet_HMR_8026 [nucleus] => N6,N6-dimethyl-L-lysine [nucleus] + SAH [nucleus]
   Genes: SETDB2

53. (No15)
   0.045537 prot_Q9UPS6 [extracellular] + pmet_HMR_8026 [nucleus] => N6,N6-dimethyl-L-lysine [nucleus] + SAH [nucleus]
   Genes: SETD1B

54. (No16)
   0.045537 prot_Q15047 [extracellular] + pmet_HMR_8026 [nucleus] => N6,N6-dimethyl-L-lysine [nucleus] + SAH [nucleus]
   Genes: SETDB1

55. (No17)
   0.045537 prot_Q8WTS6 [extracellular] + pmet_HMR_8026 [nucleus] => N6,N6-dimethyl-L-lysine [nucleus] + SAH [nucleus]
   Genes: ENSG00000145391

56. (No18)
   0.045537 prot_Q9BZ95 [extracellular] + pmet_HMR_8026 [nucleus] => N6,N6-dimethyl-L-lysine [nucleus] + SAH [nucleus]
   Genes: NSD3

57. (No19)
   0.045537 prot_Q9H5I1 [extracellular] + pmet_HMR_8026 [nucleus] => N6,N6-dimethyl-L-lysine [nucleus] + SAH [nucleus]
   Genes: SUV39H2

58. (No20)
   0.045537 prot_Q96L73 [extracellular] + pmet_HMR_8026 [nucleus] => N6,N6-dimethyl-L-lysine [nucleus] + SAH [nucleus]
   Genes: NSD1

59. (No21)
   2.2011e-08 prot_Q53H47 [extracellular] + pmet_HMR_8026 [nucleus] => N6,N6-dimethyl-L-lysine [nucleus] + SAH [nucleus]
   Genes: SETMAR

60. (No22)
   3.1566e-06 prot_Q9H9B1 [extracellular] + pmet_HMR_8026 [nucleus] => N6,N6-dimethyl-L-lysine [nucleus] + SAH [nucleus]
   Genes: EHMT1

61. (No23)
   0.045537 prot_Q9BYW2 [extracellular] + pmet_HMR_8026 [nucleus] => N6,N6-dimethyl-L-lysine [nucleus] + SAH [nucleus]
   Genes: SETD2

62. (No24)
   3.1566e-06 prot_Q9NQR1 [extracellular] + pmet_HMR_8026 [nucleus] => N6,N6-dimethyl-L-lysine [nucleus] + SAH [nucleus]
   Genes: KMT5A

63. (No25)
   3.1566e-06 prot_Q96KQ7 [extracellular] + pmet_HMR_8026 [nucleus] => N6,N6-dimethyl-L-lysine [nucleus] + SAH [nucleus]
   Genes: EHMT2

64. (reversible) (No2)
   0.045537 prot_Q8NEZ4 [extracellular] + 0.045537 prot_Q9UMN6 [extracellular] + pmet_HMR_4241_REV [nucleus] => histone-N6-methyl-L-lysine [nucleus] + SAH [nucleus]
   Genes: KMT2C and KMT2B

65. (reversible) (No3)
   0.045537 prot_Q8NEZ4 [extracellular] + 0.045537 prot_O14686 [extracellular] + pmet_HMR_4241_REV [nucleus] => histone-N6-methyl-L-lysine [nucleus] + SAH [nucleus]
   Genes: KMT2C and KMT2D

66. (reversible) (No4)
   0.045537 prot_Q8IZD2 [extracellular] + pmet_HMR_4241_REV [nucleus] => histone-N6-methyl-L-lysine [nucleus] + SAH [nucleus]
   Genes: KMT2E

67. (reversible) (No5)
   0.045537 prot_O15047 [extracellular] + pmet_HMR_4241_REV [nucleus] => histone-N6-methyl-L-lysine [nucleus] + SAH [nucleus]
   Genes: SETD1A

68. (reversible) (No6)
   0.045537 prot_O43463 [extracellular] + pmet_HMR_4241_REV [nucleus] => histone-N6-methyl-L-lysine [nucleus] + SAH [nucleus]
   Genes: SUV39H1

69. (reversible) (No7)
   0.045537 prot_Q8TEK3 [extracellular] + pmet_HMR_4241_REV [nucleus] => histone-N6-methyl-L-lysine [nucleus] + SAH [nucleus]
   Genes: DOT1L

70. (reversible) (No8)
   0.045537 prot_Q15910 [extracellular] + pmet_HMR_4241_REV [nucleus] => histone-N6-methyl-L-lysine [nucleus] + SAH [nucleus]
   Genes: EZH2

71. (reversible) (No9)
   0.045537 prot_Q92800 [extracellular] + pmet_HMR_4241_REV [nucleus] => histone-N6-methyl-L-lysine [nucleus] + SAH [nucleus]
   Genes: EZH1

72. (reversible) (No10)
   0.045537 prot_O96028 [extracellular] + pmet_HMR_4241_REV [nucleus] => histone-N6-methyl-L-lysine [nucleus] + SAH [nucleus]
   Genes: NSD2

73. (reversible) (No11)
   0.045537 prot_Q4FZB7 [extracellular] + pmet_HMR_4241_REV [nucleus] => histone-N6-methyl-L-lysine [nucleus] + SAH [nucleus]
   Genes: KMT5B

74. (reversible) (No12)
   0.045537 prot_Q9NR48 [extracellular] + pmet_HMR_4241_REV [nucleus] => histone-N6-methyl-L-lysine [nucleus] + SAH [nucleus]
   Genes: ASH1L

75. (reversible) (No13)
   0.045537 prot_Q03164 [extracellular] + pmet_HMR_4241_REV [nucleus] => histone-N6-methyl-L-lysine [nucleus] + SAH [nucleus]
   Genes: KMT2A

76. (reversible) (No14)
   0.045537 prot_Q86Y97 [extracellular] + pmet_HMR_4241_REV [nucleus] => histone-N6-methyl-L-lysine [nucleus] + SAH [nucleus]
   Genes: KMT5C

77. (reversible) (No15)
   0.045537 prot_Q96T68 [extracellular] + pmet_HMR_4241_REV [nucleus] => histone-N6-methyl-L-lysine [nucleus] + SAH [nucleus]
   Genes: SETDB2

78. (reversible) (No16)
   0.045537 prot_Q9UPS6 [extracellular] + pmet_HMR_4241_REV [nucleus] => histone-N6-methyl-L-lysine [nucleus] + SAH [nucleus]
   Genes: SETD1B

79. (reversible) (No17)
   0.045537 prot_Q15047 [extracellular] + pmet_HMR_4241_REV [nucleus] => histone-N6-methyl-L-lysine [nucleus] + SAH [nucleus]
   Genes: SETDB1

80. (reversible) (No18)
   0.045537 prot_Q8WTS6 [extracellular] + pmet_HMR_4241_REV [nucleus] => histone-N6-methyl-L-lysine [nucleus] + SAH [nucleus]
   Genes: ENSG00000145391

81. (reversible) (No19)
   0.045537 prot_Q9BZ95 [extracellular] + pmet_HMR_4241_REV [nucleus] => histone-N6-methyl-L-lysine [nucleus] + SAH [nucleus]
   Genes: NSD3

82. (reversible) (No20)
   0.045537 prot_Q9H5I1 [extracellular] + pmet_HMR_4241_REV [nucleus] => histone-N6-methyl-L-lysine [nucleus] + SAH [nucleus]
   Genes: SUV39H2

83. (reversible) (No21)
   0.045537 prot_Q96L73 [extracellular] + pmet_HMR_4241_REV [nucleus] => histone-N6-methyl-L-lysine [nucleus] + SAH [nucleus]
   Genes: NSD1

84. (reversible) (No22)
   2.2011e-08 prot_Q53H47 [extracellular] + pmet_HMR_4241_REV [nucleus] => histone-N6-methyl-L-lysine [nucleus] + SAH [nucleus]
   Genes: SETMAR

85. (reversible) (No23)
   0.045537 prot_Q9BYW2 [extracellular] + pmet_HMR_4241_REV [nucleus] => histone-N6-methyl-L-lysine [nucleus] + SAH [nucleus]
   Genes: SETD2

86. (reversible) (No24)
   3.1566e-06 prot_Q9NQR1 [extracellular] + pmet_HMR_4241_REV [nucleus] => histone-N6-methyl-L-lysine [nucleus] + SAH [nucleus]
   Genes: KMT5A

87. (reversible) (No25)
   0.045537 prot_Q9H7B4 [extracellular] + pmet_HMR_4241_REV [nucleus] => histone-N6-methyl-L-lysine [nucleus] + SAH [nucleus]
   Genes: SMYD3

88. (reversible) (No26)
   3.1566e-06 prot_Q96KQ7 [extracellular] + pmet_HMR_4241_REV [nucleus] => histone-N6-methyl-L-lysine [nucleus] + SAH [nucleus]
   Genes: EHMT2

89. (No2)
   pmet_HMR_4241 [nucleus] + 0.045537 prot_Q8NEZ4 [extracellular] + 0.045537 prot_Q9UMN6 [extracellular] => histone-L-lysine [nucleus] + SAM [nucleus]
   Genes: KMT2C and KMT2B

90. (No3)
   pmet_HMR_4241 [nucleus] + 0.045537 prot_Q8NEZ4 [extracellular] + 0.045537 prot_O14686 [extracellular] => histone-L-lysine [nucleus] + SAM [nucleus]
   Genes: KMT2C and KMT2D

91. (No4)
   pmet_HMR_4241 [nucleus] + 0.045537 prot_Q8IZD2 [extracellular] => histone-L-lysine [nucleus] + SAM [nucleus]
   Genes: KMT2E

92. (No5)
   pmet_HMR_4241 [nucleus] + 0.045537 prot_O15047 [extracellular] => histone-L-lysine [nucleus] + SAM [nucleus]
   Genes: SETD1A

93. (No6)
   pmet_HMR_4241 [nucleus] + 0.045537 prot_O43463 [extracellular] => histone-L-lysine [nucleus] + SAM [nucleus]
   Genes: SUV39H1

94. (No7)
   pmet_HMR_4241 [nucleus] + 0.045537 prot_Q8TEK3 [extracellular] => histone-L-lysine [nucleus] + SAM [nucleus]
   Genes: DOT1L

95. (No8)
   pmet_HMR_4241 [nucleus] + 0.045537 prot_Q15910 [extracellular] => histone-L-lysine [nucleus] + SAM [nucleus]
   Genes: EZH2

96. (No9)
   pmet_HMR_4241 [nucleus] + 0.045537 prot_Q92800 [extracellular] => histone-L-lysine [nucleus] + SAM [nucleus]
   Genes: EZH1

97. (No10)
   pmet_HMR_4241 [nucleus] + 0.045537 prot_O96028 [extracellular] => histone-L-lysine [nucleus] + SAM [nucleus]
   Genes: NSD2

98. (No11)
   pmet_HMR_4241 [nucleus] + 0.045537 prot_Q4FZB7 [extracellular] => histone-L-lysine [nucleus] + SAM [nucleus]
   Genes: KMT5B

99. (No12)
   pmet_HMR_4241 [nucleus] + 0.045537 prot_Q9NR48 [extracellular] => histone-L-lysine [nucleus] + SAM [nucleus]
   Genes: ASH1L

100. (No13)
   pmet_HMR_4241 [nucleus] + 0.045537 prot_Q03164 [extracellular] => histone-L-lysine [nucleus] + SAM [nucleus]
   Genes: KMT2A

101. (No14)
   pmet_HMR_4241 [nucleus] + 0.045537 prot_Q86Y97 [extracellular] => histone-L-lysine [nucleus] + SAM [nucleus]
   Genes: KMT5C

102. (No15)
   pmet_HMR_4241 [nucleus] + 0.045537 prot_Q96T68 [extracellular] => histone-L-lysine [nucleus] + SAM [nucleus]
   Genes: SETDB2

103. (No16)
   pmet_HMR_4241 [nucleus] + 0.045537 prot_Q9UPS6 [extracellular] => histone-L-lysine [nucleus] + SAM [nucleus]
   Genes: SETD1B

104. (No17)
   pmet_HMR_4241 [nucleus] + 0.045537 prot_Q15047 [extracellular] => histone-L-lysine [nucleus] + SAM [nucleus]
   Genes: SETDB1

105. (No18)
   pmet_HMR_4241 [nucleus] + 0.045537 prot_Q8WTS6 [extracellular] => histone-L-lysine [nucleus] + SAM [nucleus]
   Genes: ENSG00000145391

106. (No19)
   pmet_HMR_4241 [nucleus] + 0.045537 prot_Q9BZ95 [extracellular] => histone-L-lysine [nucleus] + SAM [nucleus]
   Genes: NSD3

107. (No20)
   pmet_HMR_4241 [nucleus] + 0.045537 prot_Q9H5I1 [extracellular] => histone-L-lysine [nucleus] + SAM [nucleus]
   Genes: SUV39H2

108. (No21)
   pmet_HMR_4241 [nucleus] + 0.045537 prot_Q96L73 [extracellular] => histone-L-lysine [nucleus] + SAM [nucleus]
   Genes: NSD1

109. (No22)
   pmet_HMR_4241 [nucleus] + 2.2011e-08 prot_Q53H47 [extracellular] => histone-L-lysine [nucleus] + SAM [nucleus]
   Genes: SETMAR

110. (No23)
   pmet_HMR_4241 [nucleus] + 0.045537 prot_Q9BYW2 [extracellular] => histone-L-lysine [nucleus] + SAM [nucleus]
   Genes: SETD2

111. (No24)
   pmet_HMR_4241 [nucleus] + 3.1566e-06 prot_Q9NQR1 [extracellular] => histone-L-lysine [nucleus] + SAM [nucleus]
   Genes: KMT5A

112. (No25)
   pmet_HMR_4241 [nucleus] + 0.045537 prot_Q9H7B4 [extracellular] => histone-L-lysine [nucleus] + SAM [nucleus]
   Genes: SMYD3

113. (No26)
   pmet_HMR_4241 [nucleus] + 3.1566e-06 prot_Q96KQ7 [extracellular] => histone-L-lysine [nucleus] + SAM [nucleus]
   Genes: EHMT2

114. (No2)
   0.045537 prot_Q8NEZ4 [extracellular] + 0.045537 prot_O14686 [extracellular] + pmet_HMR_8025 [nucleus] => histone-N6-methyl-L-lysine [nucleus] + SAH [nucleus]
   Genes: KMT2C and KMT2D

115. (No3)
   0.045537 prot_Q8IZD2 [extracellular] + pmet_HMR_8025 [nucleus] => histone-N6-methyl-L-lysine [nucleus] + SAH [nucleus]
   Genes: KMT2E

116. (No4)
   0.045537 prot_O15047 [extracellular] + pmet_HMR_8025 [nucleus] => histone-N6-methyl-L-lysine [nucleus] + SAH [nucleus]
   Genes: SETD1A

117. (No5)
   0.045537 prot_O43463 [extracellular] + pmet_HMR_8025 [nucleus] => histone-N6-methyl-L-lysine [nucleus] + SAH [nucleus]
   Genes: SUV39H1

118. (No6)
   0.045537 prot_Q8TEK3 [extracellular] + pmet_HMR_8025 [nucleus] => histone-N6-methyl-L-lysine [nucleus] + SAH [nucleus]
   Genes: DOT1L

119. (No7)
   0.045537 prot_Q15910 [extracellular] + pmet_HMR_8025 [nucleus] => histone-N6-methyl-L-lysine [nucleus] + SAH [nucleus]
   Genes: EZH2

120. (No8)
   0.045537 prot_Q92800 [extracellular] + pmet_HMR_8025 [nucleus] => histone-N6-methyl-L-lysine [nucleus] + SAH [nucleus]
   Genes: EZH1

121. (No9)
   0.045537 prot_O96028 [extracellular] + pmet_HMR_8025 [nucleus] => histone-N6-methyl-L-lysine [nucleus] + SAH [nucleus]
   Genes: NSD2

122. (No10)
   0.045537 prot_Q4FZB7 [extracellular] + pmet_HMR_8025 [nucleus] => histone-N6-methyl-L-lysine [nucleus] + SAH [nucleus]
   Genes: KMT5B

123. (No11)
   0.045537 prot_Q9NR48 [extracellular] + pmet_HMR_8025 [nucleus] => histone-N6-methyl-L-lysine [nucleus] + SAH [nucleus]
   Genes: ASH1L

124. (No12)
   0.045537 prot_Q03164 [extracellular] + pmet_HMR_8025 [nucleus] => histone-N6-methyl-L-lysine [nucleus] + SAH [nucleus]
   Genes: KMT2A

125. (No13)
   0.045537 prot_Q86Y97 [extracellular] + pmet_HMR_8025 [nucleus] => histone-N6-methyl-L-lysine [nucleus] + SAH [nucleus]
   Genes: KMT5C

126. (No14)
   0.045537 prot_Q96T68 [extracellular] + pmet_HMR_8025 [nucleus] => histone-N6-methyl-L-lysine [nucleus] + SAH [nucleus]
   Genes: SETDB2

127. (No15)
   0.045537 prot_Q9UPS6 [extracellular] + pmet_HMR_8025 [nucleus] => histone-N6-methyl-L-lysine [nucleus] + SAH [nucleus]
   Genes: SETD1B

128. (No16)
   0.045537 prot_Q15047 [extracellular] + pmet_HMR_8025 [nucleus] => histone-N6-methyl-L-lysine [nucleus] + SAH [nucleus]
   Genes: SETDB1

129. (No17)
   0.045537 prot_Q8WTS6 [extracellular] + pmet_HMR_8025 [nucleus] => histone-N6-methyl-L-lysine [nucleus] + SAH [nucleus]
   Genes: ENSG00000145391

130. (No18)
   0.045537 prot_Q9BZ95 [extracellular] + pmet_HMR_8025 [nucleus] => histone-N6-methyl-L-lysine [nucleus] + SAH [nucleus]
   Genes: NSD3

131. (No19)
   0.045537 prot_Q9H5I1 [extracellular] + pmet_HMR_8025 [nucleus] => histone-N6-methyl-L-lysine [nucleus] + SAH [nucleus]
   Genes: SUV39H2

132. (No20)
   0.045537 prot_Q96L73 [extracellular] + pmet_HMR_8025 [nucleus] => histone-N6-methyl-L-lysine [nucleus] + SAH [nucleus]
   Genes: NSD1

133. (No21)
   2.2011e-08 prot_Q53H47 [extracellular] + pmet_HMR_8025 [nucleus] => histone-N6-methyl-L-lysine [nucleus] + SAH [nucleus]
   Genes: SETMAR

134. (No22)
   3.1566e-06 prot_Q9H9B1 [extracellular] + pmet_HMR_8025 [nucleus] => histone-N6-methyl-L-lysine [nucleus] + SAH [nucleus]
   Genes: EHMT1

135. (No23)
   0.045537 prot_Q9BYW2 [extracellular] + pmet_HMR_8025 [nucleus] => histone-N6-methyl-L-lysine [nucleus] + SAH [nucleus]
   Genes: SETD2

136. (No24)
   3.1566e-06 prot_Q9NQR1 [extracellular] + pmet_HMR_8025 [nucleus] => histone-N6-methyl-L-lysine [nucleus] + SAH [nucleus]
   Genes: KMT5A

137. (No25)
   3.1566e-06 prot_Q96KQ7 [extracellular] + pmet_HMR_8025 [nucleus] => histone-N6-methyl-L-lysine [nucleus] + SAH [nucleus]
   Genes: EHMT2

138. (No1)
   N6,N6,N6-trimethyl-L-lysine [endoplasmic reticulum] + H2O [endoplasmic reticulum] + 6.6454e-07 prot_P61009 [extracellular] + 6.6454e-07 prot_P67812 [extracellular] + 6.6454e-07 prot_Q15005 [extracellular] + 6.6454e-07 prot_Q9BY50 [extracellular] + 6.6454e-07 prot_Q9Y6A9 [extracellular] => H+ [endoplasmic reticulum] + N6,N6,N6-trimethyl-L-lysine [endoplasmic reticulum] + peptide sans lysine [endoplasmic reticulum]
   Genes: SPCS1 and SPCS2 and SPCS3 and SEC11A and SEC11C